One subsystem of 1897028.0 (lanl/friendlyNets), a genome-scale metabolic model of Firmicutes bacterium CAG:129_59_24: 7 reactions and 2 genes.
The model file names no subsystems; reactions are grouped by the subsystem or pathway that their identifiers have in BiGG, VMH, KEGG or MetaCyc, so a group may be only a fragment of its pathway.

1. Hexanoyl-CoA:acetyl-CoA C-acyltransferase, EC 2.3.1.16
   Hexanoyl-CoA + Acetyl-CoA <-> 3-Oxooctanoyl-CoA + CoA  (cytosol)
   Genes: OLA27447.1

2. Octanoyl-CoA:acetyl-CoA C-acyltransferase, EC 2.3.1.16
   Octanoyl-CoA + Acetyl-CoA <-> 3-Oxodecanoyl-CoA + CoA  (cytosol)
   Genes: OLA27447.1 or OLA27447.1

3. myristoyl-CoA:acetylCoA C-myristoyltransferase, EC 2.3.1.155, 2.3.1.16
   Myristoyl-CoA + Acetyl-CoA <-> 3-Oxopalmitoyl-CoA + CoA  (cytosol)
   Genes: OLA27447.1

4. Decanoyl-CoA:acetyl-CoA C-acyltransferase, EC 2.3.1.16
   Decanoyl-CoA + Acetyl-CoA <-> 3-Oxododecanoyl-CoA + CoA  (cytosol)
   Genes: OLA27447.1 or OLA27447.1

5. (S)-Hydroxyhexanoyl-CoA:NAD+ oxidoreductase, EC 1.1.1.211, 1.1.1.35
   (S)-Hydroxyhexanoyl-CoA + NAD <-> 3-Oxohexanoyl-CoA + NADH + H+  (cytosol)
   Genes: OLA27739.1

6. butanoyl-CoA:acetyl-CoA C-butanoyltransferase, EC 2.3.1.16, 2.3.1.9
   Butyryl-CoA + Acetyl-CoA <-> CoA + 3-Oxohexanoyl-CoA  (cytosol)
   Genes: OLA27447.1 or OLA27447.1

7. Lauroyl-CoA:acetyl-CoA C-acyltransferase, EC 2.3.1.16
   Lauroyl-CoA + Acetyl-CoA <-> 3-Oxotetradecanoyl-CoA + CoA  (cytosol)
   Genes: OLA27447.1 or OLA27447.1

Genes: OLA27447.1, OLA27739.1

Subsystem: Fatty acid elongation